SRR9205562.asm1 (Gibbons-Lab/2021_microbiome_course_data): Cofactor and Prosthetic Group Biosynthesis
Organism: an organism or community that the file does not name
128 reactions and 107 genes.
The model file names no subsystems; reactions are grouped by the subsystem or pathway that their identifiers have in BiGG, VMH, KEGG or MetaCyc, so a group may be only a fragment of its pathway.

1. 4-amino-4-deoxychorismate synthase (ADCS), EC 2.6.1.85
   Chorismate + L-Glutamine → 4-amino-4-deoxychorismate + L-Glutamate  (cytosol)
   Genes: k141_58_174 or k141_87_86 or k141_87_87 or (k141_58_174 and k141_87_86) or (k141_87_86 and k141_87_87)

2. 4-aminobenzoate synthase (ADCL), EC 4.1.3.38
   4-amino-4-deoxychorismate → 4-Aminobenzoate + H+ + Pyruvate  (cytosol)
   Genes: k141_35_91 or k141_58_173 or k141_58_174 or k141_87_86

3. Dihydropteroate synthase (DHPS2), EC 2.5.1.15
   4-Aminobenzoate + 6-hydroxymethyl-dihydropterin pyrophosphate → Dihydropteroate + Diphosphate  (cytosol)
   Genes: k141_93_294

4. Dihydrofolate synthase (DHFS), EC 6.3.2.12, 6.3.2.17
   ATP + Dihydropteroate + L-Glutamate → ADP + 7,8-Dihydrofolate + H+ + Phosphate  (cytosol)
   Genes: k141_47_35

5. Dihydrofolate reductase (DHFR), EC 1.5.1.3
   7,8-Dihydrofolate + H+ + NADPH ⇌ NADP+ + 5,6,7,8-Tetrahydrofolate  (cytosol)
   Genes: k141_44_105 or k141_44_106 or k141_93_434

6. 1-deoxy-D-xylulose 5-phosphate synthase (DXPS), EC 2.2.1.7
   Glyceraldehyde 3-phosphate + H+ + Pyruvate → CO2 + 1-deoxy-D-xylulose 5-phosphate  (cytosol)
   Genes: k141_11_175 or k141_90_115

7. 1-deoxy-D-xylulose reductoisomerase (DXPRIi), EC 1.1.1.267
   1-deoxy-D-xylulose 5-phosphate + H+ + NADPH → 2-C-methyl-D-erythritol 4-phosphate + NADP+  (cytosol)
   Genes: k141_44_19

8. 2-C-methyl-D-erythritol 4-phosphate cytidylyltransferase (MEPCT), EC 2.7.7.60
   2-C-methyl-D-erythritol 4-phosphate + CTP + H+ → 4-(cytidine 5'-diphospho)-2-C-methyl-D-erythritol + Diphosphate  (cytosol)
   Genes: k141_113_30 or k141_11_7

9. 4-(cytidine 5'-diphospho)-2-C-methyl-D-erythritol kinase (CDPMEK), EC 2.7.1.148
   4-(cytidine 5'-diphospho)-2-C-methyl-D-erythritol + ATP → 2-phospho-4-(cytidine 5'-diphospho)-2-C-methyl-D-erythritol + ADP + H+  (cytosol)
   Genes: k141_87_234

10. 2-C-methyl-D-erythritol 2,4-cyclodiphosphate synthase (MECDPS), EC 4.6.1.12
   2-phospho-4-(cytidine 5'-diphospho)-2-C-methyl-D-erythritol → 2-C-methyl-D-erythritol 2,4-cyclodiphosphate + CMP  (cytosol)
   Genes: k141_113_30

11. 2C-methyl-D-erythritol 2,4 cyclodiphosphate dehydratase (MECDPDH2)
   2-C-methyl-D-erythritol 2,4-cyclodiphosphate + NADH → 1-hydroxy-2-methyl-2-(E)-butenyl 4-diphosphate + H2O + NAD+  (cytosol)
   Genes: k141_95_78

12. 1-hydroxy-2-methyl-2-(E)-butenyl 4-diphosphate reductase (dmpp) (DMPPS), EC 1.17.1.2
   1-hydroxy-2-methyl-2-(E)-butenyl 4-diphosphate + H+ + NADH → Dimethylallyl diphosphate + H2O + NAD+  (cytosol)
   Genes: k141_99_32

13. Dimethylallyltranstransferase (DMATT), EC 2.5.1.1
   Dimethylallyl diphosphate + Isopentenyl diphosphate → Geranyl diphosphate + Diphosphate  (cytosol)
   Genes: k141_44_124 or k141_95_289

14. Geranyltranstransferase (GRTT), EC 2.5.1.10
   Geranyl diphosphate + Isopentenyl diphosphate → Farnesyl diphosphate + Diphosphate  (cytosol)
   Genes: k141_44_124 or k141_93_372 or k141_95_289

15. Octaprenyl pyrophosphate synthase (OCTDPS), EC 2.5.1.90
   Farnesyl diphosphate + 5 Isopentenyl diphosphate → All-trans-Octaprenyl diphosphate + 5 Diphosphate  (cytosol)
   Genes: k141_95_289

16. 1,4-dihydroxy-2-naphthoate octaprenyltransferase (DHNAOT4), EC 2.5.1.74
   1,4-Dihydroxy-2-naphthoate + H+ + All-trans-Octaprenyl diphosphate → 2-Demethylmenaquinol 8 + CO2 + Diphosphate  (cytosol)
   Genes: k141_44_9

17. S-adenosylmethione:2-demthylmenaquinole methyltransferase (menaquinone 8) (AMMQLT8), EC 2.1.1.163
   2-Demethylmenaquinol 8 + S-Adenosyl-L-methionine → S-Adenosyl-L-homocysteine + H+ + Menaquinol 8  (cytosol)
   Genes: k141_5_69

18. Undecaprenyl diphosphate synthase (UDCPDPS), EC 2.5.1.31
   Farnesyl diphosphate + 8 Isopentenyl diphosphate + H+ → 8 Diphosphate + Undecaprenyl diphosphate  (cytosol)
   Genes: k141_93_372 or (k141_93_372 and k141_95_289)

19. 1-hydroxy-2-methyl-2-(E)-butenyl 4-diphosphate reductase (ipdp) (IPDPS), EC 1.17.1.2
   1-hydroxy-2-methyl-2-(E)-butenyl 4-diphosphate + H+ + NADH → H2O + Isopentenyl diphosphate + NAD+  (cytosol)
   Genes: k141_99_32

20. Pyridoxine 5'-phosphate synthase (PDX5PS)
   1-deoxy-D-xylulose 5-phosphate + NAD+ + O-Phospho-4-hydroxy-L-threonine → CO2 + 2 H2O + H+ + NADH + Pyridoxine 5'-phosphate + Phosphate  (cytosol)
   Genes: k141_11_2 or (k141_11_2 and k141_99_69)

21. Pyridoxine 5'-phosphate oxidase (PDX5POi), EC 1.4.3.5
   O2 + Pyridoxine 5'-phosphate → Hydrogen peroxide + Pyridoxal 5'-phosphate  (cytosol)
   Genes: k141_104_160

22. D-alanine transaminase (ALATA_D2)
   D-Alanine + Pyridoxal 5'-phosphate → Pyridoxamine 5'-phosphate + Pyruvate  (cytosol)
   Genes: k141_87_346

23. Pyridoxamine 5'-phosphate oxidase (PYAM5PO), EC 1.4.3.5
   H2O + O2 + Pyridoxamine 5'-phosphate → Hydrogen peroxide + Ammonium + Pyridoxal 5'-phosphate  (cytosol)
   Genes: k141_104_160

24. Alanine transaminase (ALATA_L2)
   L-Alanine + Pyridoxal 5'-phosphate → Pyridoxamine 5'-phosphate + Pyruvate  (cytosol)
   Genes: k141_87_346

25. Pyridoxal 5-phosphate phosphatase (PYDXPP), EC 3.1.3.74
   H2O + Pyridoxal 5'-phosphate → Phosphate + Pyridoxal  (cytosol)
   Genes: k141_89_36

26. Pyridoxine 5-phosphate phosphatase (PDXPP), EC 3.1.3.74
   H2O + Pyridoxine 5'-phosphate → Phosphate + Pyridoxine  (cytosol)
   Genes: k141_89_36

27. Pyridoxine kinase (PYDXNK), EC 2.7.1.35
   ATP + Pyridoxine → ADP + H+ + Pyridoxine 5'-phosphate  (cytosol)
   Genes: k141_43_26

28. Thiazole phosphate synthesis (THZPSN)
   ATP + L-Cysteine + 1-deoxy-D-xylulose 5-phosphate + L-Tyrosine → 4-Hydroxy-benzyl alcohol + 4-Methyl-5-(2-phosphoethyl)-thiazole + L-Alanine + AMP + CO2 + H2O + H+ + Diphosphate  (cytosol)
   Genes: k141_87_259 or k141_87_262 or k141_88_21 or k141_93_71 or (k141_87_259 and k141_93_71) or (k141_87_259 and k141_87_260 and k141_87_262) or (k141_87_259 and k141_87_260 and k141_87_262 and k141_87_264)

29. Thiamine-phosphate diphosphorylase (TMPPP), EC 2.5.1.3
   2-Methyl-4-amino-5-hydroxymethylpyrimidine diphosphate + 4-Methyl-5-(2-phosphoethyl)-thiazole + H+ → Diphosphate + Thiamin monophosphate  (cytosol)
   Genes: k141_58_147 or k141_87_263

30. Thiamine-phosphate kinase (TMPK), EC 2.7.4.16
   ATP + Thiamin monophosphate → ADP + Thiamine diphosphate  (cytosol)
   Genes: k141_63_73

31. 2-oxoglutarate decarboxylase (OXGDC2), EC 4.1.1.71
   2-Oxoglutarate + H+ + Thiamine diphosphate → CO2 + Succinate semialdehyde-thiamin diphosphate anion  (cytosol)
   Genes: k141_89_38

32. 2-succinyl-6-hydroxy-2,4-cyclohexadiene 1-carboxylate synthase (SHCHCS2)
   Isochorismate + Succinate semialdehyde-thiamin diphosphate anion → 2-Succinyl-6-hydroxy-2,4-cyclohexadiene-1-carboxylate + Pyruvate + Thiamine diphosphate  (cytosol)
   Genes: k141_89_38

33. O-succinylbenzoate-CoA synthase (SUCBZS), EC 4.2.1.113
   2-Succinyl-6-hydroxy-2,4-cyclohexadiene-1-carboxylate → H2O + O-Succinylbenzoate  (cytosol)

34. O-succinylbenzoate-CoA ligase (SUCBZL), EC 6.2.1.26
   ATP + CoA + O-Succinylbenzoate → AMP + Diphosphate + O-Succinylbenzoyl-CoA  (cytosol)
   Genes: k141_34_58

35. 1,4-dihydroxy-2-napthoyl-CoA synthase (DHNCOAS)
   H+ + O-Succinylbenzoyl-CoA → 1,4-dihydroxy-2-napthoyl-CoA + H2O  (cytosol)
   Genes: k141_89_39

36. 1,4-dihydroxy-2-napthoyl-CoA thioesterase (DHNCOAT)
   1,4-dihydroxy-2-napthoyl-CoA + H2O → CoA + 1,4-Dihydroxy-2-naphthoate + H+  (cytosol)
   Genes: k141_89_36

37. Naphthoate synthase (NPHS), EC 4.1.3.36
   O-Succinylbenzoyl-CoA → CoA + 1,4-Dihydroxy-2-naphthoate  (cytosol)
   Genes: k141_89_39

38. Thiamin pyrophosphatase (TDP), EC 3.6.1.-, 3.6.1.15
   H2O + Thiamine diphosphate → H+ + Phosphate + Thiamin monophosphate  (cytosol)
   Genes: k141_95_150

39. 8-amino-7-oxononanoate synthase (AOXSr), EC 2.3.1.47
   L-Alanine + H+ + Pimeloyl-CoA ⇌ 8-Amino-7-oxononanoate + CO2 + CoA  (cytosol)
   Genes: k141_23_12 or k141_58_29 or k141_90_67

40. Adenosylmethionine-8-amino-7-oxononanoate transaminase (AMAOTr), EC 2.6.1.62
   8-Amino-7-oxononanoate + S-Adenosyl-L-methionine ⇌ S-Adenosyl-4-methylthio-2-oxobutanoate + 7,8-Diaminononanoate  (cytosol)
   Genes: k141_90_68

41. Dethiobiotin synthase (DBTS), EC 6.3.3.3
   ATP + CO2 + 7,8-Diaminononanoate → ADP + Dethiobiotin + 3 H+ + Phosphate  (cytosol)
   Genes: k141_90_64

42. Biotin synthase (ala-L producing) (BTS2)
   L-Cysteine + Dethiobiotin ⇌ L-Alanine + Biotin + 2 H+  (cytosol)
   Genes: k141_90_68

43. Biotin synthase (BTS3r), EC 2.8.1.6
   Dethiobiotin + 2 Sulfur ⇌ Biotin + Hydrogen sulfide  (cytosol)
   Genes: k141_88_22 or k141_90_68

44. Biotin synthase (BTS4), EC 2.8.1.6
   S-Adenosyl-L-methionine + Dethiobiotin + Sulfur → Biotin + 5'-Deoxyadenosine + H+ + L-Methionine  (cytosol)
   Genes: k141_90_68

45. 5'-deoxyadenosine nuclosidase (5DOAN)
   5'-Deoxyadenosine + H2O → 5'-deoxyribose + Adenine  (cytosol)

46. DTBTST
   2 S-Adenosyl-L-methionine + Dethiobiotin + Sulfur → Biotin + 2 5'-Deoxyadenosine + 2 L-Methionine  (cytosol)
   Genes: k141_90_68

47. Glutamyl-tRNA synthetase (GLUTRS), EC 6.1.1.17, 6.1.1.24
   ATP + L-Glutamate + TRNA (Glu) → AMP + L-Glutamyl-tRNA(Glu) + Diphosphate  (cytosol)
   Genes: k141_33_10 or k141_47_45

48. Glutamyl-tRNA reductase (GLUTRR), EC 1.2.1.70
   L-Glutamyl-tRNA(Glu) + H+ + NADPH → L-Glutamate 1-semialdehyde + NADP+ + TRNA (Glu)  (cytosol)

49. Glutamate-1-semialdehyde aminotransferase (G1SAT), EC 5.4.3.8
   L-Glutamate 1-semialdehyde ⇌ 5-Amino-4-oxopentanoate  (cytosol)

50. Porphobilinogen synthase (PPBNGS), EC 4.2.1.24
   2 5-Amino-4-oxopentanoate → 2 H2O + H+ + Porphobilinogen  (cytosol)

51. O-Phospho-4-hydroxy-L-threonine:2-oxoglutarate aminotransferase (OHPBAT), EC 2.6.1.52
   L-Glutamate + 2-Oxo-3-hydroxy-4-phosphobutanoate ⇌ 2-Oxoglutarate + O-Phospho-4-hydroxy-L-threonine  (cytosol)
   Genes: k141_110_281

52. 2-succinyl-5-enolpyruvyl-6-hydroxy-3-cyclohexene-1-carboxylate synthase (SEPHCHCS), EC 2.2.1.9
   2-Oxoglutarate + H+ + Isochorismate → 2-succinyl-5-enolpyruvyl-6-hydroxy-3-cyclohexene-1-carboxylate + CO2  (cytosol)
   Genes: k141_89_38

53. 2-succinyl-6-hydroxy-2,4-cyclohexadiene 1-carboxylate synthase (SHCHCS3), EC 4.2.99.20
   2-succinyl-5-enolpyruvyl-6-hydroxy-3-cyclohexene-1-carboxylate → 2-Succinyl-6-hydroxy-2,4-cyclohexadiene-1-carboxylate + Pyruvate  (cytosol)
   Genes: k141_89_38

54. 4-Hydroxy-L-threonine synthase (4HTHRS), EC 4.2.3.1
   H2O + O-Phospho-4-hydroxy-L-threonine → 4-Hydroxy-L-threonine + Phosphate  (cytosol)
   Genes: k141_80_8

55. 4-Hydroxy-L-threonine kinase (4HTHRK), EC 2.7.1
   4-Hydroxy-L-threonine + ATP → ADP + H+ + O-Phospho-4-hydroxy-L-threonine  (cytosol)

56. Adenosyl cobinamide kinase (ADOCBIK), EC 2.7.1.156
   Adenosyl cobinamide + ATP → Adenosyl cobinamide phosphate + ADP + H+  (cytosol)
   Genes: k141_44_171

57. 4-amino-2-methyl-5-phosphomethylpyrimidine synthetase (AMPMS2)
   5-amino-1-(5-phospho-D-ribosyl)imidazole + H2O + NAD+ → 4-Amino-2-methyl-5-phosphomethylpyrimidine + 2 Formate + 3 H+ + NADH  (cytosol)
   Genes: k141_87_261

58. Phosphomethylpyrimidine kinase (PMPK), EC 2.7.4.7
   4-Amino-2-methyl-5-phosphomethylpyrimidine + ATP → 2-Methyl-4-amino-5-hydroxymethylpyrimidine diphosphate + ADP  (cytosol)
   Genes: k141_43_26 or k141_58_147

59. Aspartate 1-decarboxylase (ASP1DC), EC 4.1.1.11, 4.1.1.15
   L-Aspartate + H+ → Beta-Alanine + CO2  (cytosol)
   Genes: k141_50_2 or k141_5_16

60. Pantothenate synthase (PANTS), EC 6.3.2.1
   Beta-Alanine + ATP + (R)-Pantoate → AMP + H+ + (R)-Pantothenate + Diphosphate  (cytosol)
   Genes: k141_5_17

61. Pantothenate kinase (PNTK), EC 2.7.1.33
   ATP + (R)-Pantothenate → D-4'-Phosphopantothenate + ADP + H+  (cytosol)

62. Phosphopantothenate-cysteine ligase (PPNCL2), EC 6.3.2.5
   D-4'-Phosphopantothenate + CTP + L-Cysteine → N-((R)-4-Phosphopantothenoyl)-L-cysteine + CMP + H+ + Diphosphate  (cytosol)
   Genes: k141_23_21

63. Phosphopantothenoylcysteine decarboxylase (PPCDC), EC 4.1.1.36
   N-((R)-4-Phosphopantothenoyl)-L-cysteine + H+ → CO2 + Pantetheine 4'-phosphate  (cytosol)
   Genes: k141_23_21

64. Pantetheine-phosphate adenylyltransferase (PTPATi), EC 2.7.7.3
   ATP + H+ + Pantetheine 4'-phosphate → Dephospho-CoA + Diphosphate  (cytosol)
   Genes: k141_1_150

65. Dephospho-CoA kinase (DPCOAK), EC 2.7.1.24
   ATP + Dephospho-CoA → ADP + CoA + H+  (cytosol)
   Genes: k141_30_88

66. L-aspartate oxidase (ASPO3)
   L-Aspartate + Ubiquinone-8 → H+ + Iminoaspartate + Ubiquinol-8  (cytosol)
   Genes: k141_95_200

67. Quinolinate synthase (QULNS), EC 2.5.1.72
   Dihydroxyacetone phosphate + Iminoaspartate → 2 H2O + Phosphate + Quinolinate  (cytosol)
   Genes: k141_95_162

68. Nicotinate-nucleotide diphosphorylase (carboxylating) (NNDPR), EC 2.4.2.19
   2 H+ + 5-Phospho-alpha-D-ribose 1-diphosphate + Quinolinate → CO2 + Nicotinate D-ribonucleotide + Diphosphate  (cytosol)
   Genes: k141_37_20

69. L-aspartate oxidase (ASPO4)
   L-Aspartate + Menaquinone 8 → H+ + Iminoaspartate + Menaquinol 8  (cytosol)
   Genes: k141_95_200

70. L-aspartate oxidase (ASPO5), EC 1.5.99
   L-Aspartate + Fumarate → H+ + Iminoaspartate + Succinate  (cytosol)
   Genes: k141_95_200

71. L-aspartate oxidase (ASPO6), EC 1.4.3.16
   L-Aspartate + O2 → Hydrogen peroxide + H+ + Iminoaspartate  (cytosol)
   Genes: k141_95_200

72. 6-carboxyhexanoate-CoA ligase (CHCOAL), EC 6.2.1.14
   ATP + CoA + Pimelate → AMP + Pimeloyl-CoA + Diphosphate  (cytosol)

73. 3,4-Dihydroxy-2-butanone-4-phosphate synthase (DB4PS), EC 4.1.99.12
   D-Ribulose 5-phosphate → 3,4-dihydroxy-2-butanone 4-phosphate + Formate  (cytosol)
   Genes: k141_82_7

74. Riboflavin synthase (RBFSa), EC 2.5.1.78, 2.5.1.9
   4-(1-D-Ribitylamino)-5-aminouracil + 3,4-dihydroxy-2-butanone 4-phosphate → 6,7-Dimethyl-8-(1-D-ribityl)lumazine + 2 H2O + Phosphate  (cytosol)
   Genes: k141_47_51 or k141_5_38 or (k141_47_51 and k141_5_38)

75. Riboflavin synthase (RBFSb), EC 2.5.1.9
   2 6,7-Dimethyl-8-(1-D-ribityl)lumazine → 4-(1-D-Ribitylamino)-5-aminouracil + Riboflavin C17H20N4O6  (cytosol)
   Genes: k141_47_51 or k141_5_38 or (k141_47_51 and k141_5_38)

76. Riboflavin kinase (RBFK), EC 2.7.1.26
   ATP + Riboflavin C17H20N4O6 → ADP + FMN C17H19N4O9P + H+  (cytosol)
   Genes: k141_95_93

77. FMN adenylyltransferase (FMNAT), EC 2.7.7.2
   ATP + FMN C17H19N4O9P + H+ → FAD + Diphosphate  (cytosol)
   Genes: k141_95_93

78. FMN reductase (FMNRx2), EC 1.5.1.-, 1.5.1.38, 1.5.1.39
   FMN C17H19N4O9P + H+ + NADPH → Reduced FMN + NADP+  (cytosol)
   Genes: k141_87_71 or k141_90_110

79. 2 3 dihydroxybenzoylserine hydrolase (DHBSH_1)
   2,3-dihydroxybenzoylserine + H2O → 2,3-Dihydroxybenzoate + L-Serine  (cytosol)

80. 2,3-dihydro-2,3-dihydroxybenzoate dehydrogenase (DHBD), EC 1.3.1.28
   2,3-Dihydro-2,3-dihydroxybenzoate + NAD+ ⇌ 2,3-Dihydroxybenzoate + H+ + NADH  (cytosol)
   Genes: k141_93_434

81. 1-Deoxy-D-xylulose kinase (DXYLK), EC 2.7.1
   ATP + 1-deoxy-D-xylulose → ADP + 1-deoxy-D-xylulose 5-phosphate + H+  (cytosol)
   Genes: k141_58_145 or k141_91_9

82. Erythrose 4-phosphate dehydrogenase (E4PD), EC 1.2.1.72
   D-Erythrose 4-phosphate + H2O + NAD+ ⇌ 4-Phospho-D-erythronate + 2 H+ + NADH  (cytosol)
   Genes: k141_5_28

83. Erythronate 4-phosphate (4per) dehydrogenase (PERD), EC 1.1.1.290
   4-Phospho-D-erythronate + NAD+ ⇌ H+ + NADH + 2-Oxo-3-hydroxy-4-phosphobutanoate  (cytosol)
   Genes: k141_37_31 or k141_93_13

84. GDP diphosphokinase (GDPDPK), EC 2.7.6.5
   ATP + GDP → AMP + H+ + Guanosine 3',5'-bis(diphosphate)  (cytosol)
   Genes: k141_11_103 or k141_87_299

85. Guanosine-3',5'-bis(diphosphate) 3'-diphosphatase (PPGPPDP), EC 3.1.7.2
   H2O + Guanosine 3',5'-bis(diphosphate) → GDP + Diphosphate  (cytosol)
   Genes: k141_11_103 or k141_99_38

86. Glutathione oxidoreductase (GTHOr), EC 1.8.1.7
   Oxidized glutathione + H+ + NADPH ⇌ 2 Reduced glutathione + NADP+  (cytosol)
   Genes: k141_4_57 or k141_95_52

87. Formaldehyde glutathione ligase (spontaneous) (FALGTHLs), EC 4.4.1.22
   Formaldehyde + Reduced glutathione ⇌ Hydroxymethylglutathione  (cytosol)
   Genes: none (spontaneous)

88. Formaldehyde dehydrogenase (FALDH2), EC 1.1.1.284
   Hydroxymethylglutathione + NAD+ ⇌ S-Formylglutathione + H+ + NADH  (cytosol)
   Genes: k141_43_89 or k141_93_237

89. S-Formylglutathione hydralase (SFGTHi), EC 3.1.2.12
   S-Formylglutathione + H2O → Formate + Reduced glutathione + H+  (cytosol)
   Genes: k141_98_81

90. Glutathione hydralase (periplasmic) (GTHRDHpp), EC 3.4.19.13
   Reduced glutathione + H2O → Cys Gly + L-Glutamate  (periplasm)

91. GTP cyclohydrolase I (GTPCI), EC 3.5.4.16
   GTP + H2O → 2-Amino-4-hydroxy-6-(erythro-1,2,3-trihydroxypropyl)dihydropteridine triphosphate + Formate + H+  (cytosol)
   Genes: k141_11_15

92. Dihydroneopterin triphosphate pyrophosphatase (DNTPPA), EC 3.6.1.67
   2-Amino-4-hydroxy-6-(erythro-1,2,3-trihydroxypropyl)dihydropteridine triphosphate + H2O → Dihydroneopterin monophosphate + H+ + Diphosphate  (cytosol)
   Genes: k141_110_265 or k141_1_21 or k141_88_11

93. Dihydroneopterin monophosphate dephosphorylase (DNMPPA), EC 3.6.1.-
   Dihydroneopterin monophosphate + H2O → Dihydroneopterin + Phosphate  (cytosol)
   Genes: k141_110_265 or k141_88_11

94. Dihydroneopterin aldolase reversible (DHNPA2r), EC 4.1.2.25
   Dihydroneopterin ⇌ 6-hydroxymethyl dihydropterin + Glycolaldehyde  (cytosol)
   Genes: k141_104_93

95. 6-hydroxymethyl-dihydropterin pyrophosphokinase (HPPK2), EC 2.7.6.3
   6-hydroxymethyl dihydropterin + ATP → 6-hydroxymethyl-dihydropterin pyrophosphate + AMP + H+  (cytosol)
   Genes: k141_93_294 or k141_95_227

96. GTP cyclohydrolase II (25drapp) (GTPCII2), EC 3.5.4.25
   GTP + 3 H2O → 2,5-Diamino-6-(ribosylamino)-4-(3H)-pyrimidinone 5'-phosphate + Formate + 2 H+ + Diphosphate  (cytosol)
   Genes: k141_82_7

97. Diaminohydroxyphosphoribosylaminopryrimidine deaminase (25drapp) (DHPPDA2), EC 3.5.4.26
   2,5-Diamino-6-(ribosylamino)-4-(3H)-pyrimidinone 5'-phosphate + H2O + H+ → 5-Amino-6-(5'-phosphoribosylamino)uracil + Ammonium  (cytosol)
   Genes: k141_93_374

98. 5-amino-6-(5-phosphoribosylamino)uracil reductase (APRAUR), EC 1.1.1.193
   5-Amino-6-(5'-phosphoribosylamino)uracil + H+ + NADPH → 5-Amino-6-(5'-phosphoribitylamino)uracil + NADP+  (cytosol)
   Genes: k141_93_374

99. Pyrimidine phosphatase (PMDPHT), EC 3.1.3.-, 3.1.3.104
   5-Amino-6-(5'-phosphoribitylamino)uracil + H2O → 4-(1-D-Ribitylamino)-5-aminouracil + Phosphate  (cytosol)
   Genes: k141_11_222 or (k141_47_51 and k141_5_38)

100. GTP diphosphokinase (GTPDPK), EC 2.7.6.5
   ATP + GTP → AMP + Guanosine 3'-diphosphate 5'-triphosphate + H+  (cytosol)
   Genes: k141_11_103 or k141_87_299

101. Guanosine 3'-diphosphate 5'-triphosphate 3'-diphosphatase (GDPTPDP), EC 3.1.7.2
   Guanosine 3'-diphosphate 5'-triphosphate + H2O → GTP + Diphosphate  (cytosol)
   Genes: k141_11_103 or k141_99_38

102. Hydroxyethylthiazole kinase (HETZK), EC 2.7.1.50
   4-Methyl-5-(2-hydroxyethyl)-thiazole + ATP → 4-Methyl-5-(2-phosphoethyl)-thiazole + ADP + H+  (cytosol)
   Genes: k141_87_263 or k141_88_21

103. Hydroxymethylpyrimidine kinase (ATP) (HMPK1), EC 2.7.1.49
   4-Amino-5-hydroxymethyl-2-methylpyrimidine + ATP → 4-Amino-2-methyl-5-phosphomethylpyrimidine + ADP + H+  (cytosol)
   Genes: k141_58_147

104. Isochorismate synthase (ICHORS), EC 5.4.4.2
   Chorismate ⇌ Isochorismate  (cytosol)
   Genes: k141_89_37 or k141_89_38

105. Isochorismatase (ICHORT), EC 3.3.2.1
   H2O + Isochorismate → 2,3-Dihydro-2,3-dihydroxybenzoate + Pyruvate  (cytosol)

106. Lipoate-ATP adenylate transferase (LIPATPT), EC 2.7.7.63, 6.3.1.20
   ATP + Lipoate + H+ → Lipoyl-AMP + Diphosphate  (cytosol)
   Genes: k141_31_30

107. Lipoyl-adenylate protein ligase (LIPAMPL)
   Lipoyl-AMP → AMP + Lipoate (protein bound)  (cytosol)
   Genes: k141_31_30

108. 3-methyl-2-oxobutanoate hydroxymethyltransferase (MOHMT), EC 2.1.2.11
   3-Methyl-2-oxobutanoate + H2O + 5,10-Methylenetetrahydrofolate → 2-Dehydropantoate + 5,6,7,8-Tetrahydrofolate  (cytosol)
   Genes: k141_87_297

109. 2-dehydropantoate 2-reductase (DPR), EC 1.1.1.169
   2-Dehydropantoate + H+ + NADPH → NADP+ + (R)-Pantoate  (cytosol)
   Genes: k141_44_140

110. NAD diphosphatase (NADDP), EC 3.6.1.22, 3.6.1.9
   H2O + NAD+ → AMP + 2 H+ + NMN  (cytosol)
   Genes: k141_37_2 or k141_58_4

111. Nicotinamide-nucleotide adenylyltransferase (NMNAT), EC 2.7.7.1, 2.7.7.18
   ATP + H+ + NMN → NAD+ + Diphosphate  (cytosol)
   Genes: k141_44_11

112. Nicotinamide-nucleotide amidase (NMNDA), EC 3.5.1.42
   H2O + NMN → Ammonium + Nicotinate D-ribonucleotide  (cytosol)
   Genes: k141_94_24

113. NAD kinase (NADK), EC 2.7.1.23
   ATP + NAD+ → ADP + H+ + NADP+  (cytosol)
   Genes: k141_11_1

114. NAD nucleosidase (NADN), EC 3.2.2.5, 3.2.2.6, 3.5.1.-
   H2O + NAD+ → ADPribose + H+ + Nicotinamide  (cytosol)

115. Nicotinamidase (NNAM), EC 3.5.1.19
   H2O + Nicotinamide → Nicotinate + Ammonium  (cytosol)
   Genes: k141_80_42

116. Nicotinic acid mononucleotide pyrophosphorylase (NAMNPP), EC 6.3.4.21
   ATP + H2O + Nicotinate + 5-Phospho-alpha-D-ribose 1-diphosphate → ADP + Nicotinate D-ribonucleotide + Phosphate + Diphosphate  (cytosol)
   Genes: k141_116_10

117. NAD synthase (nh3) (NADS1), EC 6.3.1.5, 6.3.5.1
   ATP + Deamino-NAD+ + Ammonium → AMP + H+ + NAD+ + Diphosphate  (cytosol)
   Genes: k141_9_33

118. Pyridoxamine kinase (PYDAMK), EC 2.7.1.35
   ATP + Pyridoxamine → ADP + H+ + Pyridoxamine 5'-phosphate  (cytosol)
   Genes: k141_43_26

119. Tyrosine lyase (TYRL), EC 4.1.99.19
   S-Adenosyl-L-methionine + NADPH + L-Tyrosine → P-Cresol + 5'-Deoxyadenosine + Dehydroglycine + H+ + L-Methionine + NADP+  (cytosol)
   Genes: k141_87_262

120. Uroporphyrinogen-III synthase (UPP3S), EC 4.2.1.75
   Hydroxymethylbilane → H2O + Uroporphyrinogen III  (cytosol)

121. Uroporphyrinogen methyltransferase (UPP3MT), EC 2.1.1.107
   2 S-Adenosyl-L-methionine + Uroporphyrinogen III → 2 S-Adenosyl-L-homocysteine + Dihydrosirohydrochlorin + H+  (cytosol)
   Genes: k141_80_64

122. Sirohydrochlorin dehydrogenase (NAD) (SHCHD2), EC 1.3.1.76
   Dihydrosirohydrochlorin + NAD+ → H+ + NADH + Sirohydrochlorin  (cytosol)
   Genes: k141_80_64

123. Sirohydrochlorin ferrochelatase (SHCHF), EC 4.99.1.4
   Fe2+ + Sirohydrochlorin → 3 H+ + Siroheme  (cytosol)
   Genes: k141_80_64

124. Uroporphyrinogen decarboxylase (uroporphyrinogen III) (UPPDC1), EC 4.1.1.37
   4 H+ + Uroporphyrinogen III → 4 CO2 + Coproporphyrinogen III  (cytosol)

125. Coproporphyrinogen oxidase (O2 required) (CPPPGO), EC 1.3.3.3
   Coproporphyrinogen III + 2 H+ + O2 → 2 CO2 + 2 H2O + Protoporphyrinogen IX  (cytosol)
   Genes: k141_74_79

126. Protoporphyrinogen oxidase (aerobic) (PPPGO), EC 1.3.3.4
   1.5 O2 + Protoporphyrinogen IX → 3 H2O + Protoporphyrin  (cytosol)
   Genes: k141_93_375

127. Ferrochelatase (FCLT), EC 4.99.1.1
   Fe2+ + Protoporphyrin → 2 H+ + Protoheme  (cytosol)
   Genes: k141_110_345

128. Oxygen Independent coproporphyrinogen-III oxidase (CPPPGO2), EC 1.3.98.3, 1.3.99.22
   2 S-Adenosyl-L-methionine + Coproporphyrinogen III → 2 CO2 + 2 5'-Deoxyadenosine + 2 L-Methionine + Protoporphyrinogen IX  (cytosol)
   Genes: k141_74_79 or k141_90_126

Genes: k141_80_8, k141_35_91, k141_58_173, k141_58_174, k141_87_86, k141_87_87, k141_44_171, k141_87_346, k141_90_68, k141_5_69, k141_87_261, k141_23_12, k141_58_29, k141_90_67, k141_93_374, k141_50_2, k141_5_16, k141_95_200, k141_88_22, k141_87_234, k141_74_79, k141_90_126, k141_82_7, k141_90_64, k141_93_434, k141_44_105, k141_44_106, k141_47_35, k141_44_9, k141_89_39, k141_89_36, k141_104_93, k141_93_294, k141_44_124, k141_95_289, k141_99_32, k141_110_265, k141_88_11, k141_1_21, k141_30_88, k141_44_140, k141_44_19, k141_11_175, k141_90_115, k141_58_145, k141_91_9, k141_5_28, k141_43_89, k141_93_237, k141_110_345, k141_95_93, k141_87_71, k141_90_110, k141_11_103, k141_87_299, k141_99_38, k141_33_10, k141_47_45, k141_93_372, k141_4_57, k141_95_52, k141_11_15, k141_87_263, k141_88_21, k141_58_147, k141_95_227, k141_89_37, k141_89_38, k141_31_30, k141_95_78, k141_113_30, k141_11_7, k141_87_297, k141_37_2, k141_58_4, k141_11_1, k141_9_33, k141_116_10, k141_44_11, k141_94_24, k141_80_42, k141_37_20, k141_110_281, k141_5_17, k141_104_160, k141_11_2, k141_99_69, k141_37_31, k141_93_13, k141_11_222, k141_47_51, k141_5_38, k141_43_26, k141_23_21, k141_93_375, k141_1_150, k141_95_162, k141_98_81, k141_80_64, k141_34_58, k141_95_150, k141_87_259, k141_87_262, k141_93_71, k141_87_260, k141_87_264, k141_63_73